A KEGG organism pathway
Organism: Microbacterium testaceum (Prokaryotes > Bacteria > Actinomycetota > Microbacterium) (part 2 of 2)
Genes are placed on KEGG's reference pathway by orthology. The organism may not use every step.

Further reactions:
  (S)-3-Hydroxybutanoyl-CoA <=> Acetoacetyl-CoA. (S)-3-Hydroxybutanoyl-CoA + NADP+ <=> Acetoacetyl-CoA + NADPH + H+ (R01976, EC 1.1.1.157). Catalysed by 3-hydroxybutyryl-CoA dehydrogenase: MTES_2783.
  Oxaloacetate <=> Phosphoenolpyruvate. GTP + Oxaloacetate <=> GDP + Phosphoenolpyruvate + CO2 (R00431, EC 4.1.1.32). Catalysed by phosphoenolpyruvate carboxykinase (GTP): pckG (MTES_0639).
  Oxaloacetate <=> Phosphoenolpyruvate. ITP + Oxaloacetate <=> IDP + Phosphoenolpyruvate + CO2 (R00726, EC 4.1.1.32). Catalysed by phosphoenolpyruvate carboxykinase (GTP): pckG.
  L-Glutamate <=> L-Glutamine. 2 L-Glutamate + NADP+ <=> L-Glutamine + 2-Oxoglutarate + NADPH + H+ (R00114, EC 1.4.1.13). Catalysed by glutamate synthase (NADPH) large chain: gltB; glutamate synthase (NADPH) small chain: gltD.
  2-Oxoglutarate <=> Succinyl-CoA. 2-Oxoglutarate + CoA + NAD+ <=> Succinyl-CoA + CO2 + NADH + H+ (R08549, EC 1.2.1.105). Catalysed by dihydrolipoyl dehydrogenase: MTES_0129, MTES_3458; multifunctional 2-oxoglutarate metabolism enzyme: kgd (MTES_0505).
  L-Glutamate <=> 4-Aminobutanoate. L-Glutamate <=> 4-Aminobutanoate + CO2 (R00261, EC 4.1.1.15). Catalysed by glutamate decarboxylase: MTES_1922.
  4-Aminobutanoate <=> Succinate semialdehyde. 4-Aminobutanoate + 2-Oxoglutarate <=> Succinate semialdehyde + L-Glutamate (R01648, EC 2.6.1.19). Catalysed by 4-aminobutyrate aminotransferase / (S)-3-amino-2-methylpropionate transaminase / 5-aminovalerate transaminase: gabT.
  L-Glutamate <=> L-Glutamyl-tRNA(Glu). tRNA(Glu) + L-Glutamate + ATP <=> L-Glutamyl-tRNA(Glu) + Diphosphate + AMP (R05578, EC 6.1.1.17). Catalysed by glutamyl-tRNA synthetase: gltX (MTES_3210).
  L-Glutamyl-tRNA(Glu) <=> (S)-4-Amino-5-oxopentanoate. L-Glutamyl-tRNA(Glu) + NADPH + H+ <=> (S)-4-Amino-5-oxopentanoate + tRNA(Glu) + NADP+ (R04109, EC 1.2.1.70). Catalysed by glutamyl-tRNA reductase: MTES_1860.
  (S)-4-Amino-5-oxopentanoate <=> 5-Aminolevulinate. 5-Aminolevulinate <=> (S)-4-Amino-5-oxopentanoate (R02272, EC 5.4.3.8). Catalysed by glutamate-1-semialdehyde 2,1-aminomutase: MTES_1871.
  5-Aminolevulinate <=> Porphobilinogen. 2 5-Aminolevulinate <=> Porphobilinogen + 2 H2O (R00036, EC 4.2.1.24). Catalysed by porphobilinogen synthase: hemB (MTES_1870).
  Porphobilinogen <=> Hydroxymethylbilane. 4 Porphobilinogen + H2O <=> Hydroxymethylbilane + 4 Ammonia (R00084, EC 2.5.1.61). Catalysed by hydroxymethylbilane synthase: MTES_1868.
  Hydroxymethylbilane <=> Uroporphyrinogen III. Hydroxymethylbilane <=> Uroporphyrinogen III + H2O (R03165, EC 4.2.1.75). Catalysed by uroporphyrinogen-III synthase: MTES_0710, MTES_1869.
  Isocitrate <=> Glyoxylate. Isocitrate <=> Succinate + Glyoxylate (R00479, EC 4.1.3.1). Catalysed by isocitrate/methylisocitrate lyase: MTES_2434.
  3-Phospho-D-glycerate <=> 3-Phosphonooxypyruvate. 3-Phospho-D-glycerate + NAD+ <=> 3-Phosphonooxypyruvate + NADH + H+ (R01513, EC 1.1.1.95). Catalysed by D-3-phosphoglycerate dehydrogenase / 2-oxoglutarate reductase: MTES_1123, serA (MTES_3199).
  D-Fructose 6-phosphate <=> D-Fructose 1,6-bisphosphate. Diphosphate + D-Fructose 6-phosphate <=> Orthophosphate + D-Fructose 1,6-bisphosphate (R00764, EC 2.7.1.90). Catalysed by ATP-dependent phosphofructokinase / diphosphate-dependent phosphofructokinase: pfkA.
  D-Ribose 5-phosphate <=> 5-Phospho-alpha-D-ribose 1-diphosphate. ATP + D-Ribose 5-phosphate <=> AMP + 5-Phospho-alpha-D-ribose 1-diphosphate (R01049, EC 2.7.6.1). Catalysed by ribose-phosphate pyrophosphokinase: psrA (MTES_2955).
  L-Serine <=> O-Acetyl-L-serine. L-Serine + Acetyl-CoA <=> O-Acetyl-L-serine + CoA (R00586, EC 2.3.1.30). Catalysed by serine O-acetyltransferase: MTES_0423.
  Hydrogen sulfide + O-Acetyl-L-serine <=> Acetate + L-Cysteine. O-Acetyl-L-serine + Hydrogen sulfide <=> L-Cysteine + Acetate (R00897, EC 2.5.1.47). Catalysed by cysteine synthase: MTES_0422.
  L-Serine <=> 5,10-Methylenetetrahydromethanopterin. L-Serine + 5,6,7,8-Tetrahydromethanopterin <=> 5,10-Methylenetetrahydromethanopterin + Glycine + H2O (R09099, EC 2.1.2.1). Catalysed by glycine hydroxymethyltransferase: glyA.
  2-Phospho-D-glycerate <=> 3-Phospho-D-glycerate (R01518, EC 5.4.2.11). Catalysed by 2,3-bisphosphoglycerate-dependent phosphoglycerate mutase: gpmA (MTES_2727).
  alpha-D-Glucose 6-phosphate <=> beta-D-Fructose 6-phosphate (R02740, EC 5.3.1.9). Catalysed by glucose-6-phosphate isomerase: pgi, pgiA; glucose-6-phosphate isomerase, archaeal: MTES_1125.
  2,5-Dihydroxybenzoate <=> Maleylpyruvate. 2,5-Dihydroxybenzoate + Oxygen <=> Maleylpyruvate (R02656, EC 1.13.11.4). Catalysed by gentisate 1,2-dioxygenase: MTES_3608.
  Maleylpyruvate <=> 3-Fumarylpyruvate (R03868, EC 5.2.1.4). Catalysed by maleylpyruvate isomerase: MTES_3606.
  3-Fumarylpyruvate <=> Fumarate + Pyruvate. 3-Fumarylpyruvate + H2O <=> Fumarate + Pyruvate (R01085, EC 3.7.1.5). Catalysed by acylpyruvate hydrolase: MTES_3607.
  Phenol <=> Catechol. Phenol + Oxygen + NADPH + H+ <=> Catechol + NADP+ + H2O (R00815, EC 1.14.13.7). Catalysed by phenol 2-monooxygenase (NADPH): MTES_0649.
  3,4-Dihydroxybenzoate <=> 3-Carboxy-cis,cis-muconate. 3,4-Dihydroxybenzoate + Oxygen <=> 3-Carboxy-cis,cis-muconate (R01631, EC 1.13.11.3). Catalysed by protocatechuate 3,4-dioxygenase, alpha subunit: MTES_1704; protocatechuate 3,4-dioxygenase, beta subunit: pcaH (MTES_1703).
  4-Hydroxybenzoate <=> 3,4-Dihydroxybenzoate. 4-Hydroxybenzoate + Oxygen + NADPH + H+ <=> 3,4-Dihydroxybenzoate + NADP+ + H2O (R01298, EC 1.14.13.2). Catalysed by p-hydroxybenzoate 3-monooxygenase: MTES_1701.
  2,3-Dihydroxytoluene <=> 2-Hydroxy-6-keto-2,4-heptadienoate. 2,3-Dihydroxytoluene + Oxygen <=> 2-Hydroxy-6-keto-2,4-heptadienoate (R04089, EC 1.13.11.2). Catalysed by catechol 2,3-dioxygenase: MTES_1743; catechol 2,3-dioxygenase: MTES_1563.
  3-Cresol <=> 2,3-Dihydroxytoluene. 3-Cresol + Oxygen + NADPH + H+ <=> 2,3-Dihydroxytoluene + NADP+ + H2O (R03566, EC 1.14.13.7). Catalysed by phenol 2-monooxygenase (NADPH): MTES_0649.
  D-Gluconic acid <=> 6-Phospho-D-gluconate. ATP + D-Gluconic acid <=> ADP + 6-Phospho-D-gluconate (R01737, EC 2.7.1.12). Catalysed by gluconokinase: MTES_2965.
  2-Dehydro-3-deoxy-D-gluconate <=> (4S)-4,6-Dihydroxy-2,5-dioxohexanoate. 2-Dehydro-3-deoxy-D-gluconate + NAD+ <=> (4S)-4,6-Dihydroxy-2,5-dioxohexanoate + NADH + H+ (R01542, EC 1.1.1.127). Catalysed by 2-dehydro-3-deoxy-D-gluconate 5-dehydrogenase: MTES_2096, MTES_2567.
  L-Aspartate 4-semialdehyde <=> (2S,4S)-4-Hydroxy-2,3,4,5-tetrahydrodipicolinate. L-Aspartate 4-semialdehyde + Pyruvate <=> (2S,4S)-4-Hydroxy-2,3,4,5-tetrahydrodipicolinate + H2O (R10147, EC 4.3.3.7). Catalysed by 4-hydroxy-tetrahydrodipicolinate synthase: MTES_0313.
  2-Oxohept-3-enedioate <=> 2,4-Dihydroxyhept-2-enedioate. 2-Oxohept-3-enedioate + H2O <=> 2,4-Dihydroxyhept-2-enedioate (R04132, EC 4.2.1.-). Catalysed by 2-oxo-hept-3-ene-1,7-dioate hydratase: MTES_0678.
  3-Oxopimeloyl-CoA <=> Glutaryl-CoA. 3-Oxopimeloyl-CoA + CoA <=> Glutaryl-CoA + Acetyl-CoA (R05586, EC 2.3.1.16). Catalysed by acetyl-CoA acyltransferase: atoB.
  5-Hydroxyisourate <=> 5-Hydroxy-2-oxo-4-ureido-2,5-dihydro-1H-imidazole-5-carboxylate. 5-Hydroxyisourate + H2O <=> 5-Hydroxy-2-oxo-4-ureido-2,5-dihydro-1H-imidazole-5-carboxylate (R06601, EC 3.5.2.17). Catalysed by 5-hydroxyisourate hydrolase: MTES_1338.
  5-Hydroxy-2-oxo-4-ureido-2,5-dihydro-1H-imidazole-5-carboxylate <=> (S)-Allantoin. 5-Hydroxy-2-oxo-4-ureido-2,5-dihydro-1H-imidazole-5-carboxylate <=> (S)-Allantoin + CO2 (R06604, EC 4.1.1.97). Catalysed by 2-oxo-4-hydroxy-4-carboxy-5-ureidoimidazoline decarboxylase: MTES_1337.
  (S)-Allantoin <=> Allantoate. (S)-Allantoin + H2O <=> Allantoate (R02425, EC 3.5.2.5). Catalysed by allantoinase: MTES_1329.
  Ammonia <=> L-Glutamine. ATP + L-Glutamate + Ammonia <=> ADP + Orthophosphate + L-Glutamine (R00253, EC 6.3.1.2). Catalysed by glutamine synthetase: MTES_1058, glnA (MTES_3446), glnA (MTES_3453).
  Allantoate <=> (S)-Ureidoglycine. Allantoate + H2O <=> (S)-Ureidoglycine + Ammonia + CO2 (R02423, EC 3.5.3.9). Catalysed by allantoate deiminase: MTES_1325.
  (S)-Allantoin <=> (R)(-)-Allantoin (R03925, EC 5.1.99.3). Catalysed by allantoin racemase: MTES_1330.
  Urate <=> 5-Hydroxyisourate. Urate + NADH + H+ + Oxygen <=> 5-Hydroxyisourate + NAD+ + H2O (R09514, EC 1.14.13.113). Catalysed by FAD-dependent urate hydroxylase: MTES_1339; FAD-dependent urate hydroxylase: MTES_1232.
  Acrylic acid <=> Acrylamide. Acrylic acid + Ammonia <=> Acrylamide + H2O (R05551, EC 3.5.1.4). Catalysed by amidase: MTES_2597.
  O-Succinyl-L-homoserine + Hydrogen sulfide <=> L-Homocysteine + Succinate (R01288, EC 2.5.1.48). Catalysed by cystathionine gamma-synthase: metB (MTES_2413).
  Hydrogen sulfide <=> Polysulfide. n Hydrogen sulfide + n Quinone <=> Polysulfide + n Hydroquinone (R10152, EC 1.8.5.4). Catalysed by sulfide:quinone oxidoreductase: MTES_2554.
  3-Oxoadipate <=> 3-Oxoadipyl-CoA. Succinyl-CoA + 3-Oxoadipate <=> Succinate + 3-Oxoadipyl-CoA (R02990, EC 2.8.3.6). Catalysed by 3-oxoadipate CoA-transferase, alpha subunit: MTES_2654; 3-oxoadipate CoA-transferase, beta subunit: MTES_2655.
  Thiosulfate <=> Sulfite. Thiosulfate + Cyanide ion <=> Sulfite + Thiocyanate (R01931, EC 2.8.1.1). Catalysed by thiosulfate/3-mercaptopyruvate sulfurtransferase: MTES_2280, thtR (MTES_3485).
  D-Glucose 1-phosphate <=> UDP-glucose. UTP + D-Glucose 1-phosphate <=> Diphosphate + UDP-glucose (R00289, EC 2.7.7.9). Catalysed by UTP--glucose-1-phosphate uridylyltransferase: galU (MTES_2805).
  UDP-glucose <=> UDP-glucuronate. UDP-glucose + H2O + 2 NAD+ <=> UDP-glucuronate + 2 NADH + 2 H+ (R00286, EC 1.1.1.22). Catalysed by UDPglucose 6-dehydrogenase: MTES_0845.
  O-Phospho-L-serine <=> L-Serine. O-Phospho-L-serine + H2O <=> L-Serine + Orthophosphate (R00582, EC 3.1.3.3). Catalysed by phosphoserine phosphatase: serB (MTES_3629).
  Ethanol <=> Acetaldehyde. Ethanol + NADP+ <=> Acetaldehyde + NADPH + H+ (R00746, EC 1.1.1.2). Catalysed by alcohol dehydrogenase (NADP+): MTES_2100.
  Ethanol <=> Acetaldehyde. Ethanol + NAD+ <=> Acetaldehyde + NADH + H+ (R00754, EC 1.1.1.1). Catalysed by alcohol dehydrogenase, propanol-preferring: MTES_1527.
  D-Fructose 1-phosphate <=> Glycerone phosphate. D-Fructose 1-phosphate <=> Glycerone phosphate + D-Glyceraldehyde (R02568, EC 4.1.2.13). Catalysed by fructose-bisphosphate aldolase, class II: fba.
  alpha-D-Glucose <=> beta-D-Glucose (R01602, EC 5.1.3.3). Catalysed by aldose 1-epimerase: MTES_1153, MTES_3050.
  D-Glucono-1,5-lactone <=> D-Gluconic acid. D-Glucono-1,5-lactone + H2O <=> D-Gluconic acid (R01519, EC 3.1.1.17). Catalysed by gluconolactonase: MTES_3137.
  beta-D-Glucose <=> beta-D-Glucose 6-phosphate. ATP + beta-D-Glucose <=> ADP + beta-D-Glucose 6-phosphate (R01600, EC 2.7.1.2). Catalysed by glucokinase: MTES_2602; glucokinase: MTES_0119, MTES_1436.
  beta-D-Glucose <=> beta-D-Glucose 6-phosphate. Polyphosphate + beta-D-Glucose <=> Polyphosphate + beta-D-Glucose 6-phosphate (R02187, EC 2.7.1.63). Catalysed by polyphosphate glucokinase: glk (MTES_3444).
  alpha-D-Glucose <=> alpha-D-Glucose 6-phosphate. ATP + alpha-D-Glucose <=> ADP + alpha-D-Glucose 6-phosphate (R01786, EC 2.7.1.2). Catalysed by glucokinase: MTES_2602; glucokinase: MTES_0119, MTES_1436.
  alpha-D-Glucose <=> alpha-D-Glucose 6-phosphate. Polyphosphate + alpha-D-Glucose <=> Polyphosphate + alpha-D-Glucose 6-phosphate (R02189, EC 2.7.1.63). Catalysed by polyphosphate glucokinase: glk.
  D-Glucose 1-phosphate <=> alpha-D-Glucose 6-phosphate (R00959, EC 5.4.2.2). Catalysed by phosphoglucomutase: pgm (MTES_2101).
  2,4,6/3,5-Pentahydroxycyclohexanone <=> 3D-3,5/4-Trihydroxycyclohexane-1,2-dione. 2,4,6/3,5-Pentahydroxycyclohexanone <=> 3D-3,5/4-Trihydroxycyclohexane-1,2-dione + H2O (R02782, EC 4.2.1.44). Catalysed by inosose dehydratase: MTES_1736, MTES_1737.
  Benzoyl phosphate <=> Benzoate. Benzoyl phosphate + H2O <=> Benzoate + Orthophosphate (R01421, EC 3.6.1.7). Catalysed by acylphosphatase: MTES_2473.
  Pyridoxamine <=> Pyridoxal. Pyridoxamine + H2O + Oxygen <=> Pyridoxal + Ammonia + Hydrogen peroxide (R01710, EC 1.4.3.5). Catalysed by pyridoxamine 5'-phosphate oxidase: MTES_1319, MTES_1595.
  Pyridoxine <=> Pyridoxal. Pyridoxine + Oxygen <=> Pyridoxal + Hydrogen peroxide (R01711, EC 1.4.3.5). Catalysed by pyridoxamine 5'-phosphate oxidase: MTES_1319, MTES_1595.
  L-Homoserine <=> O-Phospho-L-homoserine. ATP + L-Homoserine <=> ADP + O-Phospho-L-homoserine (R01771, EC 2.7.1.39). Catalysed by homoserine kinase: thrB (MTES_0427).
  O-Phospho-L-homoserine <=> L-Threonine. O-Phospho-L-homoserine + H2O <=> L-Threonine + Orthophosphate (R01466, EC 4.2.3.1). Catalysed by threonine synthase: thrC (MTES_0428).
  L-Threonine <=> Glycine. L-Threonine <=> Glycine + Acetaldehyde (R00751, EC 4.1.2.48). Catalysed by threonine aldolase: MTES_0995.
  L-Homoserine <=> L-Aspartate 4-semialdehyde. L-Homoserine + NAD+ <=> L-Aspartate 4-semialdehyde + NADH + H+ (R01773, EC 1.1.1.3). Catalysed by homoserine dehydrogenase: MTES_0429.
  L-Homoserine <=> L-Aspartate 4-semialdehyde. L-Homoserine + NADP+ <=> L-Aspartate 4-semialdehyde + NADPH + H+ (R01775, EC 1.1.1.3). Catalysed by homoserine dehydrogenase: MTES_0429.
  L-Homoserine <=> O-Succinyl-L-homoserine. Succinyl-CoA + L-Homoserine <=> CoA + O-Succinyl-L-homoserine (R01777, EC 2.3.1.46). Catalysed by homoserine O-acetyltransferase/O-succinyltransferase: metX (MTES_0491).
  L-Rhamnose <=> L-Rhamnulose (R02437, EC 5.3.1.14). Catalysed by L-rhamnose isomerase / sugar isomerase: MTES_1999.
  L-Rhamnulose <=> L-Rhamnulose 1-phosphate. ATP + L-Rhamnulose <=> ADP + L-Rhamnulose 1-phosphate (R03014, EC 2.7.1.5). Catalysed by rhamnulokinase: MTES_2001.
  (S)-Lactate <=> Pyruvate. (S)-Lactate + NAD+ <=> Pyruvate + NADH + H+ (R00703, EC 1.1.1.27). Catalysed by L-lactate dehydrogenase: MTES_1051.
  2,4-Diketo-3-deoxy-L-fuconate <=> (S)-Lactate. 2,4-Diketo-3-deoxy-L-fuconate + H2O <=> (S)-Lactate + Pyruvate (R10691, EC 3.7.1.26). Catalysed by 2,4-didehydro-3-deoxy-L-rhamnonate hydrolase: MTES_0350.
  D-Mannonate <=> D-Fructuronate. D-Mannonate + NAD+ <=> D-Fructuronate + NADH + H+ (R02454, EC 1.1.1.57). Catalysed by fructuronate reductase: MTES_1192.
  epsilon-Caprolactone <=> 6-Hydroxyhexanoic acid. epsilon-Caprolactone + H2O <=> 6-Hydroxyhexanoic acid (R03751, EC 3.1.1.17). Catalysed by gluconolactonase: MTES_3137.
  N-Succinyl-LL-2,6-diaminoheptanedioate <=> LL-2,6-Diaminoheptanedioate. N-Succinyl-LL-2,6-diaminoheptanedioate + H2O <=> Succinate + LL-2,6-Diaminoheptanedioate (R02734, EC 3.5.1.18). Catalysed by succinyl-diaminopimelate desuccinylase: dapE (MTES_3098).
  LL-2,6-Diaminoheptanedioate <=> meso-2,6-Diaminoheptanedioate (R02735, EC 5.1.1.7). Catalysed by diaminopimelate epimerase: dapF (MTES_0299).
  meso-2,6-Diaminoheptanedioate <=> L-Lysine. meso-2,6-Diaminoheptanedioate <=> L-Lysine + CO2 (R00451, EC 4.1.1.20). Catalysed by diaminopimelate decarboxylase: lysA (MTES_0430).
  Vanillate <=> 3,4-Dihydroxybenzoate. Vanillate + Oxygen + NADH + H+ <=> 3,4-Dihydroxybenzoate + NAD+ + H2O + Formaldehyde (R05274, EC 1.14.13.82). Catalysed by vanillate monooxygenase: MTES_2133; vanillate monooxygenase ferredoxin subunit: MTES_2134.
  L-Fuculose 1-phosphate <=> (S)-Lactaldehyde + Glycerone phosphate. L-Fuculose 1-phosphate <=> Glycerone phosphate + (S)-Lactaldehyde (R02262, EC 4.1.2.17). Catalysed by L-fuculose-phosphate aldolase: MTES_1165.
  D-Fructose <=> D-Fructose 1-phosphate. Protein N(pi)-phospho-L-histidine + D-Fructose <=> Protein histidine + D-Fructose 1-phosphate (R03232, EC 2.7.1.202). Catalysed by fructose PTS system EIIBC or EIIC component: fruA (MTES_3220).
  2-Carboxy-2,5-dihydro-5-oxofuran-2-acetate <=> 3-Carboxy-cis,cis-muconate (R03307, EC 5.5.1.2). Catalysed by 3-carboxy-cis,cis-muconate cycloisomerase: MTES_1705.
  2-Carboxy-2,5-dihydro-5-oxofuran-2-acetate <=> 2-Oxo-2,3-dihydrofuran-5-acetate. 2-Carboxy-2,5-dihydro-5-oxofuran-2-acetate <=> 2-Oxo-2,3-dihydrofuran-5-acetate + CO2 (R03470, EC 4.1.1.44). Catalysed by 4-carboxymuconolactone decarboxylase: MTES_1707.
  D-Allose 6-phosphate <=> D-Allulose 6-phosphate (R09030, EC 5.3.1.6). Catalysed by ribose 5-phosphate isomerase B: MTES_2015, MTES_3320.
  7-Methyl-3-oxo-6-octenoyl-CoA <=> 5-Methylhex-4-enoyl-CoA + Acetyl-CoA. 7-Methyl-3-oxo-6-octenoyl-CoA + CoA <=> 5-Methylhex-4-enoyl-CoA + Acetyl-CoA (R08091, EC 2.3.1.16). Catalysed by acetyl-CoA acyltransferase: atoB.
  (2E)-5-Methylhexa-2,4-dienoyl-CoA <=> 3-Hydroxy-5-methylhex-4-enoyl-CoA. (2E)-5-Methylhexa-2,4-dienoyl-CoA + H2O <=> 3-Hydroxy-5-methylhex-4-enoyl-CoA (R08093, EC 4.2.1.17). Catalysed by enoyl-CoA hydratase: echA8_1.
  5-Methyl-3-oxo-4-hexenoyl-CoA <=> 3-Methylcrotonyl-CoA. 5-Methyl-3-oxo-4-hexenoyl-CoA + CoA <=> 3-Methylcrotonyl-CoA + Acetyl-CoA (R08095, EC 2.3.1.16). Catalysed by acetyl-CoA acyltransferase: atoB.
  O-Phospho-L-serine <=> 3-Phosphonooxypyruvate. O-Phospho-L-serine + 2-Oxoglutarate <=> 3-Phosphonooxypyruvate + L-Glutamate (R04173, EC 2.6.1.52). Catalysed by phosphoserine aminotransferase: serC (MTES_2769).
  2,3,4,5-Tetrahydrodipicolinate <=> (2S,4S)-4-Hydroxy-2,3,4,5-tetrahydrodipicolinate. 2,3,4,5-Tetrahydrodipicolinate + NAD+ + H2O <=> (2S,4S)-4-Hydroxy-2,3,4,5-tetrahydrodipicolinate + NADH + H+ (R04198, EC 1.17.1.8). Catalysed by 4-hydroxy-tetrahydrodipicolinate reductase: MTES_0323.
  2,3,4,5-Tetrahydrodipicolinate <=> (2S,4S)-4-Hydroxy-2,3,4,5-tetrahydrodipicolinate. 2,3,4,5-Tetrahydrodipicolinate + NADP+ + H2O <=> (2S,4S)-4-Hydroxy-2,3,4,5-tetrahydrodipicolinate + NADPH + H+ (R04199, EC 1.17.1.8). Catalysed by 4-hydroxy-tetrahydrodipicolinate reductase: MTES_0323.
  2,3,4,5-Tetrahydrodipicolinate <=> N-Succinyl-2-L-amino-6-oxoheptanedioate. Succinyl-CoA + 2,3,4,5-Tetrahydrodipicolinate + H2O <=> CoA + N-Succinyl-2-L-amino-6-oxoheptanedioate (R04365, EC 2.3.1.117). Catalysed by 2,3,4,5-tetrahydropyridine-2,6-dicarboxylate N-succinyltransferase: dapD (MTES_3097).
  N-Succinyl-LL-2,6-diaminoheptanedioate <=> N-Succinyl-2-L-amino-6-oxoheptanedioate. N-Succinyl-LL-2,6-diaminoheptanedioate + 2-Oxoglutarate <=> N-Succinyl-2-L-amino-6-oxoheptanedioate + L-Glutamate (R04475, EC 2.6.1.17). Catalysed by acetylornithine/N-succinyldiaminopimelate aminotransferase: argD (MTES_0271); N-succinyldiaminopimelate aminotransferase: MTES_3144.
  3-Sulfocatechol <=> 2-Hydroxymuconate. 3-Sulfocatechol + Oxygen + H2O <=> 2-Hydroxymuconate + Sulfite (R07795, EC 1.13.11.2). Catalysed by catechol 2,3-dioxygenase: MTES_1743; catechol 2,3-dioxygenase: MTES_1563.
  trans-3-Chloro-2-propene-1-ol <=> trans-3-Chloroallyl aldehyde. trans-3-Chloro-2-propene-1-ol + NAD+ <=> trans-3-Chloroallyl aldehyde + NADH + H+ (R05233, EC 1.1.1.1). Catalysed by alcohol dehydrogenase, propanol-preferring: MTES_1527.
  cis-3-Chloro-2-propene-1-ol <=> cis-3-Chloroallyl aldehyde. cis-3-Chloro-2-propene-1-ol + NAD+ <=> cis-3-Chloroallyl aldehyde + NADH + H+ (R05234, EC 1.1.1.1). Catalysed by alcohol dehydrogenase, propanol-preferring: MTES_1527.
  3-Vinylcatechol <=> 2-Hydroxy-6-oxoocta-2,4,7-trienoate. 3-Vinylcatechol + Oxygen <=> 2-Hydroxy-6-oxoocta-2,4,7-trienoate (R05404, EC 1.13.11.2). Catalysed by catechol 2,3-dioxygenase: MTES_1743; catechol 2,3-dioxygenase: MTES_1563.
  Benzoylacetyl-CoA <=> Benzoyl-CoA. Benzoylacetyl-CoA + CoA <=> Benzoyl-CoA + Acetyl-CoA (R05506, EC 2.3.1.16). Catalysed by acetyl-CoA acyltransferase: atoB.
  Phenylpropanoate <=> cis-3-(Carboxy-ethyl)-3,5-cyclo-hexadiene-1,2-diol. Phenylpropanoate + Oxygen + NADH + H+ <=> cis-3-(Carboxy-ethyl)-3,5-cyclo-hexadiene-1,2-diol + NAD+ (R06782, EC 1.14.12.19). Catalysed by 3-phenylpropionate/trans-cinnamate dioxygenase ferredoxin reductase component: MTES_1347; 3-phenylpropionate/trans-cinnamate dioxygenase ferredoxin component: MTES_3645.
  4-Chlorocatechol <=> 5-Chloro-2-hydroxymuconic semialdehyde. 4-Chlorocatechol + Oxygen <=> 5-Chloro-2-hydroxymuconic semialdehyde (R05406, EC 1.13.11.2). Catalysed by catechol 2,3-dioxygenase: MTES_1743; catechol 2,3-dioxygenase: MTES_1563.
  D-Mannonate <=> 2-Dehydro-3-deoxy-D-gluconate. D-Mannonate <=> 2-Dehydro-3-deoxy-D-gluconate + H2O (R05606, EC 4.2.1.8). Catalysed by mannonate dehydratase: MTES_1041, MTES_1189.
  1-Hydroxymethylnaphthalene <=> 1-Naphthaldehyde. 1-Hydroxymethylnaphthalene + NAD+ <=> 1-Naphthaldehyde + NADH + H+ (R06917, EC 1.1.1.1). Catalysed by alcohol dehydrogenase, propanol-preferring: MTES_1527.
  (2-Naphthyl)methanol <=> 2-Naphthaldehyde. (2-Naphthyl)methanol + NAD+ <=> 2-Naphthaldehyde + NADH + H+ (R06927, EC 1.1.1.1). Catalysed by alcohol dehydrogenase, propanol-preferring: MTES_1527.
  2-Phenylacetamide <=> Phenylacetic acid. 2-Phenylacetamide + H2O <=> Phenylacetic acid + Ammonia (R02540, EC 3.5.1.4). Catalysed by amidase: MTES_2597.
  Benzamide <=> Benzoate. Benzamide + H2O <=> Benzoate + Ammonia (R05590, EC 3.5.1.4). Catalysed by amidase: MTES_2597.
  Trinitrotoluene <=> 4-Hydroxylamino-2,6-dinitrotoluene. Trinitrotoluene + 2 NADPH + 2 H+ <=> 4-Hydroxylamino-2,6-dinitrotoluene + 2 NADP+ + H2O (R08014, EC 1.-.-.-). Catalysed by N-ethylmaleimide reductase: MTES_1592.
  Trinitrotoluene <=> 4-Hydroxylamino-2,6-dinitrotoluene. Trinitrotoluene + 2 NADH + 2 H+ <=> 4-Hydroxylamino-2,6-dinitrotoluene + 2 NAD+ + H2O (R08017, EC 1.-.-.-). Catalysed by N-ethylmaleimide reductase: MTES_1592.
  Trinitrotoluene <=> 2-Hydroxylamino-4,6-dinitrotoluene. Trinitrotoluene + 2 NADH + 2 H+ <=> 2-Hydroxylamino-4,6-dinitrotoluene + 2 NAD+ + H2O (R08042, EC 1.-.-.-). Catalysed by N-ethylmaleimide reductase: MTES_1592.
  Links (R)-(+)-Citronellal and Citronellate. (R)-(+)-Citronellal + NAD+ + H2O <=> Citronellate + NADH + H+ (R08087, EC 1.2.1.-). Catalysed by citronellol/citronellal dehydrogenase: MTES_1903.
  Links (S)-(-)-Citronellal and Citronellate. (S)-(-)-Citronellal + NAD+ + H2O <=> Citronellate + NADH + H+ (R08096, EC 1.2.1.-). Catalysed by citronellol/citronellal dehydrogenase: MTES_1903.
  L-Fucose <=> L-Fucono-1,5-lactone. L-Fucose + NAD+ <=> L-Fucono-1,5-lactone + NADH + H+ (R08926, EC 1.1.1.122). Catalysed by D-threo-aldose 1-dehydrogenase: MTES_2573.
  L-Fucono-1,5-lactone <=> L-Fuconate. L-Fucono-1,5-lactone + H2O <=> L-Fuconate (R10689, EC 3.1.1.120). Catalysed by L-fucono-1,5-lactonase: MTES_2576.
  L-Fuconate <=> 2-Dehydro-3-deoxy-L-fuconate. L-Fuconate <=> 2-Dehydro-3-deoxy-L-fuconate + H2O (R03688, EC 4.2.1.68). Catalysed by L-fuconate dehydratase: MTES_2574.
  scyllo-Inositol <=> 2,4,6/3,5-Pentahydroxycyclohexanone. scyllo-Inositol + NADP+ <=> 2,4,6/3,5-Pentahydroxycyclohexanone + NADPH + H+ (R09954, EC 1.1.1.-). Catalysed by scyllo-inositol 2-dehydrogenase (NADP+): MTES_1095.
  Links beta-Citronellol and (R)-(+)-Citronellal. beta-Citronellol + NAD+ <=> (R)-(+)-Citronellal + NADH + H+ (R10125, EC 1.1.1.-). Catalysed by citronellol/citronellal dehydrogenase: MTES_1903.
  Links (-)-Citronellol and (S)-(-)-Citronellal. (-)-Citronellol + NAD+ <=> (S)-(-)-Citronellal + NADH + H+ (R10126, EC 1.1.1.-). Catalysed by citronellol/citronellal dehydrogenase: MTES_1903.
  Methanesulfonic acid <=> Sulfite. Methanesulfonic acid + Reduced FMN + Oxygen <=> FMN + Sulfite + H2O + Formaldehyde (R10206, EC 1.14.14.34, 1.14.14.5). Catalysed by FMN reductase: MTES_0335.
  2-Aminoethylphosphonate <=> Phosphonoacetaldehyde. 2-Aminoethylphosphonate + Oxygen + H2O <=> Phosphonoacetaldehyde + Ammonia + Hydrogen peroxide (R13389, EC 1.5.3.27). Catalysed by 2-(methylaminoethyl)phosphonate oxidase: MTES_2611.
  3,24-Dioxocholest-4-en-26-oyl-CoA <=> 3-Oxochol-4-en-24-oyl-CoA. 3,24-Dioxocholest-4-en-26-oyl-CoA + CoA <=> 3-Oxochol-4-en-24-oyl-CoA + Propanoyl-CoA (R13467, EC 2.3.1.16). Catalysed by acetyl-CoA acyltransferase: atoB.
  3,22-Dioxochol-4-en-24-oyl-CoA <=> 3-Oxopregnene-20-carboxyl-CoA. 3,22-Dioxochol-4-en-24-oyl-CoA + CoA <=> 3-Oxopregnene-20-carboxyl-CoA + Acetyl-CoA (R13471, EC 2.3.1.16). Catalysed by acetyl-CoA acyltransferase: atoB.
  3-[(3aS,4S,5R,7aS)-5-Hydroxy-7a-methyl-1-oxooctahydro-1H-inden-4-yl]-3-oxopropanoyl-CoA <=> (3aS,4S,5R,7aS)-5-Hydroxy-7a-methyl-1-oxooctahydro-1H-indene-4-carboxyl-CoA + Acetyl-CoA. 3-[(3aS,4S,5R,7aS)-5-Hydroxy-7a-methyl-1-oxooctahydro-1H-inden-4-yl]-3-oxopropanoyl-CoA + CoA <=> (3aS,4S,5R,7aS)-5-Hydroxy-7a-methyl-1-oxooctahydro-1H-indene-4-carboxyl-CoA + Acetyl-CoA (R13479, EC 2.3.1.16). Catalysed by acetyl-CoA acyltransferase: atoB.
  9-Carboxy-6-methyl-3,7-dioxononanoyl-CoA <=> 7-Carboxy-4-methyl-5-oxoheptanoyl-CoA. 9-Carboxy-6-methyl-3,7-dioxononanoyl-CoA + CoA <=> 7-Carboxy-4-methyl-5-oxoheptanoyl-CoA + Acetyl-CoA (R13483, EC 2.3.1.16). Catalysed by acetyl-CoA acyltransferase: atoB.

Other genes on the map:
  MTES_2097: 5-keto 4-deoxyuronate isomerase [K01815; EC 5.3.1.17]
  MTES_1548: coenzyme F420-dependent N5,N10-methylene tetrahydromethanopterin reductase [K17228; EC 1.14.14.35]

This pathway is Microbial metabolism in diverse environments - Microbacterium testaceum.
KEGG pathway mts01120

Modules complete in this genome:
  Pentose phosphate pathway (Pentose phosphate cycle) (M00004)
  Pentose phosphate pathway, oxidative phase, glucose-6P => ribulose-5P (M00006)
  Pentose phosphate pathway, non-oxidative phase, fructose-6P => ribose-5P (M00007)
  Phosphate acetyltransferase-acetate kinase pathway, acetyl-CoA => acetate (M00579)
  Methylcitrate cycle (M00982)
